AGORA2 Porphyromonadaceae nov ERR2221365: Pentose and glucuronate interconversions
Organism: Porphyromonadaceae nov ERR2221365
3 reactions and 3 genes.
Reactions are grouped by the subsystem they have in other AGORA2 strains.

- D-ribulose 5-phosphate(2-) <-> D-Arabinose 5-phosphate in the cytoplasm. arabinose-5-phosphate isomerase (EC 5.3.1.13), encoded by ERR2221365.contigs.RAST.CDS.1898. MetaNetX MNXR300.
- L-arabinitol + NADP+ <-> L-arabinose + H+ + NADPH in the cytoplasm. L-arabinitol:NADP oxidoreductase (EC 1.1.1.21), encoded by ERR2221365.contigs.RAST.CDS.702. MetaNetX MNXR757.
- ATP + L-xylulose <-> ADP + H+ + L-Xylulose 1-phosphate in the cytoplasm. Rhamnulokinase (EC 2.7.1.5), encoded by ERR2221365.contigs.RAST.CDS.2897. MetaNetX MNXR73818.